One subsystem of pairedModel_AS40_Kbase.sbml_C1R06_Kbase (ashi198/FBA_analysis), a genome-scale metabolic model of an organism or community that the file does not name: 125 reactions.
The model file names no subsystems; reactions are grouped by the subsystem or pathway that their identifiers have in BiGG, VMH, KEGG or MetaCyc, so a group may be only a fragment of its pathway.

Boundary reactions, compartment u, both ways: H2O; O2; Phosphate; CO2; PPi; NH3; S-Adenosyl-L-methionine; L-Glutamate; 2-Oxoglutarate; D-Glucose; Heme; Acetate; Mn2+; Glycine; Zn2+; L-Alanine; Succinate; L-Lysine; L-Aspartate; Sulfate; L-Arginine; L-Glutamine; L-Serine; Cu2+; L-Methionine; Ca2+; Ornithine; L-Tryptophan; L-Phenylalanine; H+; L-Tyrosine; Urea; Nitrite; Sucrose; Glycerol-3-phosphate; D-Fructose; L-Cysteine; Uracil; Choline; Cl-; BIOT; Fumarate; L-Leucine; Methanol; D-Alanine; Putrescine; L-Histidine; N-Acetyl-D-glucosamine; Adenine; L-Proline; L-Malate; L-Asparagine; D-Mannose; Acetoacetate; Co2+; Xylose; L-Valine; L-Lactate; L-Threonine; Calomide; Maltose; Adenosine; Thymidine; K+; Nitrate; Taurine; Butyrate; Pyridoxal; Niacin; Riboflavin; Ni2+; Inosine; Uridine; Mg; Spermidine; GLUM; Deoxyguanosine; Thiamin; Cytosine; XAN; Guanosine; D-Mannitol; L-Isoleucine; Nicotinamide ribonucleotide; Cytidine; Folate; L-Cysteate; Deoxyuridine; Deoxyadenosine; Hg2+; BET; Sorbitol; Cbl; PAN; D-Galactonate; Deoxycytidine; Ala-Ala; L-Fucose; TRHL; Na+; Cd2+; Cys-Gly; Salicin; Allantoin; Dulcose; Ciliatine; Isethionate; Deoxyinosine; Vitamin B12; Enterobactin; Ursin; Fe-enterochlin; Pb; Phosphonate; methanesulfonate; Sulfoacetate; Fe2+; fe3; MOPS; hexanesulfonate; ethanesulfonate; butanesulfonate; ARSENOBETAINE; 1,2-Diacyl-sn-glycerol dioctadecanoyl; LITHIUM ION.

Subsystem: Exchange